# Phospholipid Biosynthesis CL(10:0/16:1(9Z)/18:0/24:0) (PW757089)

Organism: Escherichia coli
Category: Metabolic

## Description
Phospholipids are membrane components in E. coli. The major phospholipids of E. coli are phosphatidylethanolamine, phosphatidylglycerol and cardiolipin. All phospholipids contain sn-glycerol-3-phosphate esterified with fatty acids at the sn-1 and sn-2 positions. The reaction starts from a glycerone phosphate (dihydroxyacetone phosphate) produced in glycolysis. The glycerone phosphate is transformed to a sn-glycerol 3-phosphate (glycerol 3 phosphate) by NADPH driven glycerol-3-phosphate dehydrogenase. Sn-glycerol 3-phosphate is transformed to a 1-acyl-sn-glycerol 3-phosphate(1-oleyl-2-lyso-phosphatidate , 1-palmitoylglycerol 3-phosphate , 1-stearoyl-sn-glycerol 3-phosphate). This can be achieve by a sn-glycerol-3-phosphate 1-0-acyltransferase that interacts either with a long-chain acyl-CoA or with an acyl-[acp]. The 1-acyl-sn-glycerol 3-phosphate is transformed into a 1,2-diacyl-sn-glycerol 3-phosphate through a 1-acylglycerol-3-phosphate O-acyltransferase. This compound is then converted into a CPD-diacylglycerol through a CTP (phosphatidate cytididyltransferase. CPD-diacylglycerol can be transformed either to a L-1-phosphatidylserine or a L-1-phosphatidylglycerol-phosphate through a phosphatidylserine synthase or a phosphatidylglycerophosphate synthase respectively. The L-1-phosphatidylserine transforms into L-1-phosphatidylethanolamine through a phosphatidylserine decarboxylase, o the other hand L-1-phosphatidylglycerol-phosphate gets transformed into a L-1-phosphatidyl-glycerol through a phosphatidylglycerophosphatase. These 2 products combines produce a cardiolipin and a ethanolamine. The L-1 phosphatidyl-glycerol can also interact with cardiolipin synthase resulting in a glycerol and a cardiolipin.

## References
PMID 26443744